Catabolism of salicylate esters (SalDE Operon activation) (SMP0538635)

Organism: Bacteroides ovatus ATCC 8483
Category: Metabolite Pathway / Metabolic
Propagated by homology from SMP0290494

Summary:
The salDE operon in Acinetobacter sp. strain ADP1 plays a critical role in the catabolism of ethyl salicylate, enabling the bacterium to utilize this aromatic ester as a carbon source. The operon is induced by the presence of ethyl salicylate through the action of the Arer protein, an aromatic-responsive transcriptional regulator. When ethyl salicylate is present in the environment, it binds to Arer, causing a conformational change that allows Arer to activate the transcription of the salDE operon. The operon encodes two key proteins: SalD, a transporter responsible for the uptake of ethyl salicylate into the cell, and SalE, an esterase that hydrolyzes ethyl salicylate into salicylate and ethanol. The salicylate produced by SalE serves as a critical inducer for the salAR operon, which encodes enzymes that further metabolize salicylate into catechol and ultimately feeding into the TCA cycle for energy production. Thus, the salDE operon acts as a crucial link between the transport and initial breakdown of ethyl salicylate and the activation of downstream metabolic pathways, enabling the bacterium to efficiently degrade and utilize this aromatic compound. The regulatory role of Arer ensures that the operon is expressed only when ethyl salicylate is available, optimizing the cell's metabolic response to environmental conditions.